One subsystem of TBepi3475 (joshamilton/Hamilton_acI_2017), a genome-scale metabolic model of an organism or community that the file does not name: 9 reactions and 4 genes.
The model file names no subsystems; reactions are grouped by the subsystem or pathway that their identifiers have in BiGG, VMH, KEGG or MetaCyc, so a group may be only a fragment of its pathway.

1. (S)-3-Hydroxyisobutyryl-CoA hydro-lyase, EC 4.2.1.17
   Methacrylyl-CoA <-> (S)-3-Hydroxyisobutyryl-CoA  (cytosol)
   Genes: TBepi3475_CDS_1689

2. L-Leucine:2-oxoglutarate aminotransferase, EC 2.6.1.42, 2.6.1.6, 2.6.1.67
   L-Leucine <-> 4MOP  (cytosol)
   Genes: TBepi3475_CDS_1853

3. 3-methylbutanoyl-CoA:enzyme N6-(dihydrolipoyl)lysine, EC 2.3.1.168
   Dihydrolipoamide + Isovaleryl-CoA <-> S-(3-Methylbutanoyl)-dihydrolipoamide-E  (cytosol)
   Genes: TBepi3475_CDS_1865

4. L-Isoleucine:2-oxoglutarate aminotransferase, EC 2.6.1.42
   L-Isoleucine <-> 3MOP  (cytosol)
   Genes: TBepi3475_CDS_1853

5. Propanoyl-CoA:acetyl-CoA C-acyltransferase, EC 2.3.1.16, 2.3.1.9
   Propionyl-CoA <-> 2-Methylacetoacetyl-CoA  (cytosol)
   Genes: TBepi3475_CDS_1567

6. L-Valine:2-oxoglutarate aminotransferase, EC 2.6.1.42, 2.6.1.6
   L-Valine <-> 3-Methyl-2-oxobutanoate  (cytosol)
   Genes: TBepi3475_CDS_1853

7. (S)-2-methylbutanoyl-CoA:enzyme N6-(dihydrolipoyl)lysine, EC 2.3.1.168
   Dihydrolipoamide + 2-Methylbutyryl-CoA <-> S-(2-Methylbutanoyl)-dihydrolipoamide-E  (cytosol)
   Genes: TBepi3475_CDS_1865

8. (2S,3S)-3-Hydroxy-2-methylbutanoyl-CoA hydro-liase, EC 4.2.1.17
   2-methyl-3-hydroxy-butyryl-CoA <-> Tiglyl-CoA  (cytosol)
   Genes: TBepi3475_CDS_1689

9. 2-methylpropanoyl-CoA:enzyme N6-(dihydrolipoyl)lysine, EC 2.3.1.168
   Dihydrolipoamide + Isobutyryl-CoA <-> S-(2-Methylpropionyl)-dihydrolipoamide  (cytosol)
   Genes: TBepi3475_CDS_1865

Genes: TBepi3475_CDS_1689, TBepi3475_CDS_1853, TBepi3475_CDS_1865, TBepi3475_CDS_1567

Subsystem: Valine, leucine and isoleucine degradation